# Nucleotide excision repair - Klebsiella sp. LTGPAF-6F
KEGG pathway kll03420
Organism: Klebsiella sp. LTGPAF-6F (Prokaryotes > Bacteria > Enterobacteria > Klebsiella)
The steps and any description are KEGG's general ones. This genome's genes are matched to them by orthology.
Class: Genetic Information Processing > Replication and repair

[Genes]
* BJF97_11695: transcription-repair coupling factor [K03723; EC 5.6.2.4]
* BJF97_01730: excinuclease ABC subunit A [K03701]
* BJF97_30540: excinuclease ABC subunit A [K03701]
* BJF97_09340: excinuclease ABC subunit B [K03702]
* BJF97_18285: excinuclease ABC subunit C [K03703]
* BJF97_01005: DNA helicase II [K03657; EC 5.6.2.4]
* BJF97_30260: DNA helicase UvrD [K03657; EC 5.6.2.4]
* BJF97_00095: DNA polymerase I [K02335; EC 2.7.7.7]
* ligA (BJF97_21020): DNA ligase (NAD(+)) LigA [K01972; EC 6.5.1.2]
* BJF97_28155: DNA ligase B [K01972; EC 6.5.1.2]
